One subsystem of Fischerella-sp-NIES-3754 (paromita98/RECONSTRUCTION-OF-GENOME-SCALE-METABOLIC-MODEL), a genome-scale metabolic model of an organism or community that the file does not name: 12 reactions and 1 gene.

- ATP + D-Fructose => H+ + ADP + D-fructose-6-phosphate in the cytosol. ATP:D-fructose 6-phosphotransferase (EC 2.7.1.4), no gene assigned.
- D-glucose-6-phosphate <=> D-fructose-6-phosphate in the cytosol. D-glucose-6-phosphate aldose-ketose-isomerase (EC 5.3.1.9), encoded by NZ_AP017305_1_88318_89850.
- beta-D-Glucose 6-phosphate <=> D-fructose-6-phosphate in the cytosol. beta-D-Glucose 6-phosphate ketol-isomerase (EC 5.3.1.9), encoded by NZ_AP017305_1_88318_89850.
- Glucose-1-phosphate <=> D-glucose-6-phosphate in the cytosol. alpha-D-Glucose 1-phosphate 1,6-phosphomutase (EC 5.4.2.2, 2.7.5.1), no gene assigned.
- D-glucose-6-phosphate <=> beta-D-Glucose 6-phosphate in the cytosol. alpha-D-Glucose 6-phosphate ketol-isomerase (EC 5.3.1.9), encoded by NZ_AP017305_1_88318_89850.
- Glucose-1-phosphate <=> beta-D-Glucose 6-phosphate in the cytosol. alpha-D-glucose 1,6-phosphomutase (EC 5.4.2.2, 2.7.5.1), no gene assigned.
- Ribose 1-phosphate <=> ribose-5-phosphate in the cytosol. D-Ribose 1,5-phosphomutase (EC 5.4.2.2, 2.7.5.1), no gene assigned.
- alpha-D-Hexose 1-phosphate <=> alpha-D-Hexose 6-phosphate in the cytosol. alpha-D-Hexose 1-phosphate 1,6-phosphomutase (EC 5.4.2.2, 2.7.5.1), no gene assigned.
- ATP + D-Fructose => H+ + ADP + 6-O-phosphonato-beta-D-fructofuranose in the cytosol. ATP:D-fructose 6-phosphotransferase (EC 2.7.1.4), no gene assigned.
- 6-O-phosphonato-alpha-D-glucopyranose <=> 6-O-phosphonato-beta-D-fructofuranose in the cytosol. alpha-D-Glucose 6-phosphate ketol-isomerase (EC 5.3.1.9), encoded by NZ_AP017305_1_88318_89850.
- Ribose 1-phosphate <=> alpha-D-Ribose 5-phosphate in the cytosol. D-Ribose 1,5-phosphomutase (EC 5.4.2.2, 2.7.5.1), no gene assigned.
- ATP + FRUCTOSE => H+ + ADP + 6-O-phosphonato-beta-D-fructofuranose in the cytosol. ATP:D-fructose 6-phosphotransferase (EC 2.7.1.4), no gene assigned.

Subsystem: sucrose degradation IV (sucrose phosphorylase)